KBase model GCF_002075285.2: D-Glutamine and D-glutamate metabolism
Organism: Halomicronema hongdechloris C2206
3 reactions and 3 genes.
The model file names no subsystems; reactions are grouped by the subsystem or pathway that their identifiers have in BiGG, VMH, KEGG or MetaCyc, so a group may be only a fragment of its pathway.

reaction | equation | compartment | EC | gene rule | PMID
UDP-N-acetylmuramate:L-alanine ligase (ADP-forming) | ATP + L-Alanine + UDP-MurNAc → ADP + Phosphate + H+ + UDP-N-acetylmuramoyl-L-alanine | cytosol | 6.3.2.8 | XM38_RS18240 | -
UDP-N-acetylmuramoyl-L-alanine:D-glutamate ligase(ADP-forming) | ATP + D-Glutamate + UDP-N-acetylmuramoyl-L-alanine → ADP + Phosphate + H+ + UDP-N-acetylmuramoyl-L-alanyl-D-glutamate | cytosol | 6.3.2.9 | XM38_RS06635 | -
glutamate racemase | L-Glutamate ⇌ D-Glutamate | cytosol | 5.1.1.3 | XM38_RS15150 | -

Genes: XM38_RS18240, XM38_RS06635, XM38_RS15150